One subsystem of AGORA2 Escherichia coli TW11039, a genome-scale metabolic model of Escherichia coli TW11039, version 2.01: 1131 reactions (part 1 of 6).

reaction | equation | compartment | EC | gene rule | PMID
1,5-Diaminopentane diffusion extracellular to periplasm | 1,5-Diaminopentane [extracellular space] ⇌ 1,5-Diaminopentane [periplasm] | several | - | - | -
Lysine/Cadaverine antiporter, periplasmatic | 1,5-Diaminopentane [cytosol] + H+ [periplasm] + L-lysine [periplasm] ⇌ 1,5-Diaminopentane [periplasm] + H+ [cytosol] + L-lysine [cytosol] | several | - | - | -
L-lysine reversible transport via proton symport, periplasmatic | H+ [periplasm] + L-lysine [periplasm] ⇌ H+ [cytosol] + L-lysine [cytosol] | several | - | - | -
L-lysine transport out via proton antiport (cytoplasm to extracellular), periplasmatic | H+ [periplasm] + L-lysine [cytosol] → H+ [cytosol] + L-lysine [periplasm] | several | - | - | -
L-lysine diffusion extracellular to periplasm | L-lysine [extracellular space] ⇌ L-lysine [periplasm] | several | - | - | -
1,5-Diaminopentane (cadaverine) export, periplasmatic | 1,5-Diaminopentane [cytosol] → 1,5-Diaminopentane [periplasm] | several | - | - | -
1-hydroxy S-ibuprofen-glucuronide diffusion extracellular to periplasm | 1-hydroxy S-ibuprofen-glucuronide [extracellular space] ⇌ 1-hydroxy S-ibuprofen-glucuronide [periplasm] | several | - | - | -
Glucuronate transport in via proton symport (in),1-hydroxy S-ibuprofen-glucuronide, periplasmatic | 1-hydroxy S-ibuprofen-glucuronide [periplasm] + H+ [periplasm] → 1-hydroxy S-ibuprofen-glucuronide [cytosol] + H+ [cytosol] | several | - | - | -
beta-glucuronidase reaction product export,1-hydroxy S-ibuprofen, periplasmatic | 1-hydroxy S-ibuprofen [cytosol] → 1-hydroxy S-ibuprofen [periplasm] | several | - | - | -
1-hydroxy S-ibuprofen diffusion extracellular to periplasm | 1-hydroxy S-ibuprofen [extracellular space] ⇌ 1-hydroxy S-ibuprofen [periplasm] | several | - | - | -
1-OH-midazolam-glucuronide diffusion extracellular to periplasm | 1-OH-midazolam-glucuronide [extracellular space] ⇌ 1-OH-midazolam-glucuronide [periplasm] | several | - | - | -
Glucuronate transport in via proton symport 1-OH-midazolam-glucuronide, periplasmatic | 1-OH-midazolam-glucuronide [periplasm] + H+ [periplasm] → 1-OH-midazolam-glucuronide [cytosol] + H+ [cytosol] | several | - | - | -
beta-glucuronidase reaction product export 1-OH-midazolam, periplasmatic | 1-OH-midazolam [cytosol] → 1-OH-midazolam [periplasm] | several | - | - | -
1-OH-midazolam diffusion extracellular to periplasm | 1-OH-midazolam [extracellular space] ⇌ 1-OH-midazolam [periplasm] | several | - | - | -
2-Dehydro-3-deoxy-D-gluconate diffusion extracellular to periplasm | 2-Dehydro-3-deoxy-D-gluconate [extracellular space] ⇌ 2-Dehydro-3-deoxy-D-gluconate [periplasm] | several | - | - | -
2-dehydro-3-deoxy-D-gluconate transport via proton symport, reversible, periplasmatic | 2-Dehydro-3-deoxy-D-gluconate [periplasm] + H+ [periplasm] ⇌ 2-Dehydro-3-deoxy-D-gluconate [cytosol] + H+ [cytosol] | several | - | - | -
2-Demethylmenaquinone 8 diffusion extracellular to periplasm | 2-Demethylmenaquinone 8 [extracellular space] ⇌ 2-Demethylmenaquinone 8 [periplasm] | several | - | - | -
2-Demethylmenaquinone 8 uptake via ABC transporter, periplasmatic | 2-Demethylmenaquinone 8 [periplasm] + ATP [cytosol] + H2O [cytosol] → 2-Demethylmenaquinone 8 [cytosol] + ADP [cytosol] + H+ [cytosol] + phosphate [cytosol] | several | - | - | -
2-hydroxy-atorvastatin-acyl-glucuronide diffusion extracellular to periplasm | 2-hydroxy-atorvastatin-acyl-glucuronide [extracellular space] ⇌ 2-hydroxy-atorvastatin-acyl-glucuronide [periplasm] | several | - | - | -
Glucuronate transport in via proton symport 2-hydroxy-atorvastatin-acyl-glucuronide, periplasmatic | 2-hydroxy-atorvastatin-acyl-glucuronide [periplasm] + H+ [periplasm] → 2-hydroxy-atorvastatin-acyl-glucuronide [cytosol] + H+ [cytosol] | several | - | - | -
beta-glucuronidase reaction product export 2-hydroxy-atorvastatin-acid / ortho-hydroxy-atorvastatin acid, periplasmatic | 2-hydroxy-atorvastatin-acid / ortho-hydroxy-atorvastatin acid [cytosol] → 2-hydroxy-atorvastatin-acid / ortho-hydroxy-atorvastatin acid [periplasm] | several | - | - | -
2-hydroxy-atorvastatin-acid / ortho-hydroxy-atorvastatin acid diffusion extracellular to periplasm | 2-hydroxy-atorvastatin-acid / ortho-hydroxy-atorvastatin acid [extracellular space] ⇌ 2-hydroxy-atorvastatin-acid / ortho-hydroxy-atorvastatin acid [periplasm] | several | - | - | -
2-hydroxy-atorvastatin-lactone-glucuronide diffusion extracellular to periplasm | 2-hydroxy-atorvastatin-lactone-glucuronide [extracellular space] ⇌ 2-hydroxy-atorvastatin-lactone-glucuronide [periplasm] | several | - | - | -
Glucuronate transport in via proton symport 2-hydroxy-atorvastatin-lactone-glucuronide, periplasmatic | 2-hydroxy-atorvastatin-lactone-glucuronide [periplasm] + H+ [periplasm] → 2-hydroxy-atorvastatin-lactone-glucuronide [cytosol] + H+ [cytosol] | several | - | - | -
beta-glucuronidase reaction product export 2-hydroxy-atorvastatin-lactone / ortho-hydroxy-atorvastatin lactone, periplasmatic | 2-hydroxy-atorvastatin-lactone / ortho-hydroxy-atorvastatin lactone [cytosol] → 2-hydroxy-atorvastatin-lactone / ortho-hydroxy-atorvastatin lactone [periplasm] | several | - | - | -
2-hydroxy-atorvastatin-lactone / ortho-hydroxy-atorvastatin lactone diffusion extracellular to periplasm | 2-hydroxy-atorvastatin-lactone / ortho-hydroxy-atorvastatin lactone [extracellular space] ⇌ 2-hydroxy-atorvastatin-lactone / ortho-hydroxy-atorvastatin lactone [periplasm] | several | - | - | -
2-hydroxy S-ibuprofen-glucuronide diffusion extracellular to periplasm | 2-hydroxy S-ibuprofen-glucuronide [extracellular space] ⇌ 2-hydroxy S-ibuprofen-glucuronide [periplasm] | several | - | - | -
Glucuronate transport in via proton symport (in),2-hydroxy S-ibuprofen-glucuronide, periplasmatic | 2-hydroxy S-ibuprofen-glucuronide [periplasm] + H+ [periplasm] → 2-hydroxy S-ibuprofen-glucuronide [cytosol] + H+ [cytosol] | several | - | - | -
beta-glucuronidase reaction product export,2-hydroxy-S-ibuprofen, periplasmatic | 2-hydroxy-S-ibuprofen [cytosol] → 2-hydroxy-S-ibuprofen [periplasm] | several | - | - | -
2-hydroxy-S-ibuprofen diffusion extracellular to periplasm | 2-hydroxy-S-ibuprofen [extracellular space] ⇌ 2-hydroxy-S-ibuprofen [periplasm] | several | - | - | -
2-Oxobutanoate diffusion extracellular to periplasm | 2-Oxobutanoate [extracellular space] ⇌ 2-Oxobutanoate [periplasm] | several | - | - | -
2-Oxobutanoate transport via proton symport, reversible, periplasmatic | 2-Oxobutanoate [periplasm] + H+ [periplasm] ⇌ 2-Oxobutanoate [cytosol] + H+ [cytosol] | several | - | - | -
2-Hydroxy Carbamazepine Glucuronide diffusion extracellular to periplasm | 2-Hydroxy Carbamazepine Glucuronide [extracellular space] ⇌ 2-Hydroxy Carbamazepine Glucuronide [periplasm] | several | - | - | -
Glucuronate transport in via proton symport 2-Hydroxy Carbamazepine Glucuronide, periplasmatic | 2-Hydroxy Carbamazepine Glucuronide [periplasm] + H+ [periplasm] → 2-Hydroxy Carbamazepine Glucuronide [cytosol] + H+ [cytosol] | several | - | - | -
beta-glucuronidase reaction product export 2-Hydroxycarbamazepine, periplasmatic | 2-Hydroxycarbamazepine [cytosol] → 2-Hydroxycarbamazepine [periplasm] | several | - | - | -
2-Hydroxycarbamazepine diffusion extracellular to periplasm | 2-Hydroxycarbamazepine [extracellular space] ⇌ 2-Hydroxycarbamazepine [periplasm] | several | - | - | -
2-Hydroxymetronidazole Glucuronide diffusion extracellular to periplasm | 2-Hydroxymetronidazole Glucuronide [extracellular space] ⇌ 2-Hydroxymetronidazole Glucuronide [periplasm] | several | - | - | -
Glucuronate transport in via proton symport 2-Hydroxymetronidazole Glucuronide, periplasmatic | 2-Hydroxymetronidazole Glucuronide [periplasm] + H+ [periplasm] → 2-Hydroxymetronidazole Glucuronide [cytosol] + H+ [cytosol] | several | - | - | -
beta-glucuronidase reaction product export 2-Hydroxymetronidazole, periplasmatic | 2-Hydroxymetronidazole [cytosol] → 2-Hydroxymetronidazole [periplasm] | several | - | - | -
2-Hydroxymetronidazole diffusion extracellular to periplasm | 2-Hydroxymetronidazole [extracellular space] ⇌ 2-Hydroxymetronidazole [periplasm] | several | - | - | -
L-dopa diffusion extracellular to periplasm | L-dopa [extracellular space] ⇌ L-dopa [periplasm] | several | - | - | -
L-Dopa/Dopamine antiport, periplasmatic | L-dopa [periplasm] + Dopamine [cytosol] ⇌ L-dopa [cytosol] + Dopamine [periplasm] | several | - | - | -
Dopamine diffusion extracellular to periplasm | Dopamine [extracellular space] ⇌ Dopamine [periplasm] | several | - | - | -
3-hydroxy S-ibuprofen-glucuronide diffusion extracellular to periplasm | 3-hydroxy S-ibuprofen-glucuronide [extracellular space] ⇌ 3-hydroxy S-ibuprofen-glucuronide [periplasm] | several | - | - | -
Glucuronate transport in via proton symport (in),3-hydroxy S-ibuprofen-glucuronide, periplasmatic | 3-hydroxy S-ibuprofen-glucuronide [periplasm] + H+ [periplasm] → 3-hydroxy S-ibuprofen-glucuronide [cytosol] + H+ [cytosol] | several | - | - | -
beta-glucuronidase reaction product export,3-hydroxy S-ibuprofen, periplasmatic | 3-hydroxy S-ibuprofen [cytosol] → 3-hydroxy S-ibuprofen [periplasm] | several | - | - | -
3-hydroxy S-ibuprofen diffusion extracellular to periplasm | 3-hydroxy S-ibuprofen [extracellular space] ⇌ 3-hydroxy S-ibuprofen [periplasm] | several | - | - | -
beta-glucuronidase reaction product export 3-methoxy-acetaminophen, periplasmatic | 3-methoxy-acetaminophen [cytosol] → 3-methoxy-acetaminophen [periplasm] | several | - | - | -
3-methoxy-acetaminophen diffusion extracellular to periplasm | 3-methoxy-acetaminophen [extracellular space] ⇌ 3-methoxy-acetaminophen [periplasm] | several | - | - | -
3-Hydroxy Carbamazepine Glucuronide diffusion extracellular to periplasm | 3-Hydroxy Carbamazepine Glucuronide [extracellular space] ⇌ 3-Hydroxy Carbamazepine Glucuronide [periplasm] | several | - | - | -
Glucuronate transport in via proton symport 3-Hydroxy Carbamazepine Glucuronide, periplasmatic | 3-Hydroxy Carbamazepine Glucuronide [periplasm] + H+ [periplasm] → 3-Hydroxy Carbamazepine Glucuronide [cytosol] + H+ [cytosol] | several | - | - | -
beta-glucuronidase reaction product export 3-Hydroxycarbamazepine, periplasmatic | 3-Hydroxycarbamazepine [cytosol] → 3-Hydroxycarbamazepine [periplasm] | several | - | - | -
3-Hydroxycarbamazepine diffusion extracellular to periplasm | 3-Hydroxycarbamazepine [extracellular space] ⇌ 3-Hydroxycarbamazepine [periplasm] | several | - | - | -
3-Hydroxydesloratadine Glucuronide diffusion extracellular to periplasm | 3-Hydroxydesloratadine Glucuronide [extracellular space] ⇌ 3-Hydroxydesloratadine Glucuronide [periplasm] | several | - | - | -
Glucuronate transport in via proton symport 3-Hydroxydesloratadine Glucuronide, periplasmatic | 3-Hydroxydesloratadine Glucuronide [periplasm] + H+ [periplasm] → 3-Hydroxydesloratadine Glucuronide [cytosol] + H+ [cytosol] | several | - | - | -
beta-glucuronidase reaction product export 3-Hydroxydesloratadine, periplasmatic | 3-Hydroxydesloratadine [cytosol] → 3-Hydroxydesloratadine [periplasm] | several | - | - | -
3-Hydroxydesloratadine diffusion extracellular to periplasm | 3-Hydroxydesloratadine [extracellular space] ⇌ 3-Hydroxydesloratadine [periplasm] | several | - | - | -
3-Hydroxy N-Desethylamiodarone Glucuronide (3-Hydroxy_MDEA_Glc) (M15) diffusion extracellular to periplasm | 3-Hydroxy N-Desethylamiodarone Glucuronide (3-Hydroxy_MDEA_Glc) (M15) [extracellular space] ⇌ 3-Hydroxy N-Desethylamiodarone Glucuronide (3-Hydroxy_MDEA_Glc) (M15) [periplasm] | several | - | - | -
Glucuronate transport in via proton symport 3-Hydroxy N-Desethylamiodarone Glucuronide (3-Hydroxy_MDEA_Glc) (M15), periplasmatic | 3-Hydroxy N-Desethylamiodarone Glucuronide (3-Hydroxy_MDEA_Glc) (M15) [periplasm] + H+ [periplasm] → 3-Hydroxy N-Desethylamiodarone Glucuronide (3-Hydroxy_MDEA_Glc) (M15) [cytosol] + H+ [cytosol] | several | - | - | -
beta-glucuronidase reaction product export 3-Hydroxy N-Desethylamiodarone (3-Hydroxy_MDEA) (M8), periplasmatic | 3-Hydroxy N-Desethylamiodarone (3-Hydroxy_MDEA) (M8) [cytosol] → 3-Hydroxy N-Desethylamiodarone (3-Hydroxy_MDEA) (M8) [periplasm] | several | - | - | -
3-Hydroxy N-Desethylamiodarone (3-Hydroxy_MDEA) (M8) diffusion extracellular to periplasm | 3-Hydroxy N-Desethylamiodarone (3-Hydroxy_MDEA) (M8) [extracellular space] ⇌ 3-Hydroxy N-Desethylamiodarone (3-Hydroxy_MDEA) (M8) [periplasm] | several | - | - | -
3-Hydroxymorphinan O-Glucuronide diffusion extracellular to periplasm | 3-Hydroxymorphinan O-Glucuronide [extracellular space] ⇌ 3-Hydroxymorphinan O-Glucuronide [periplasm] | several | - | - | -
Glucuronate transport in via proton symport 3-Hydroxymorphinan O-Glucuronide, periplasmatic | 3-Hydroxymorphinan O-Glucuronide [periplasm] + H+ [periplasm] → 3-Hydroxymorphinan O-Glucuronide [cytosol] + H+ [cytosol] | several | - | - | -
beta-glucuronidase reaction product export 3-Hydroxymorphinan, periplasmatic | 3-Hydroxymorphinan [cytosol] → 3-Hydroxymorphinan [periplasm] | several | - | - | -
3-Hydroxymorphinan diffusion extracellular to periplasm | 3-Hydroxymorphinan [extracellular space] ⇌ 3-Hydroxymorphinan [periplasm] | several | - | - | -
4-Aminobutanoate diffusion extracellular to periplasm | 4-Aminobutanoate [extracellular space] ⇌ 4-Aminobutanoate [periplasm] | several | - | - | -
4-aminobutyrate reversible transport in via proton symport, irreversible, periplasmatic | 4-Aminobutanoate [periplasm] + H+ [periplasm] → 4-Aminobutanoate [cytosol] + H+ [cytosol] | several | - | - | -
4-aminobutyrate/glutamate antiport, periplasmatic | 4-Aminobutanoate [cytosol] + L-glutamate [periplasm] ⇌ 4-Aminobutanoate [periplasm] + L-glutamate [cytosol] | several | - | - | -
4-Aminobenzoate diffusion extracellular to periplasm | 4-Aminobenzoate [extracellular space] ⇌ 4-Aminobenzoate [periplasm] | several | - | - | -
4-aminobenzoic acid transport via proton symport, periplasmatic | 4-Aminobenzoate [periplasm] + H+ [periplasm] → 4-Aminobenzoate [cytosol] + H+ [cytosol] | several | - | - | -
4-Dehydroxytempol 1-O-Glucuronide diffusion extracellular to periplasm | 4-Dehydroxytempol 1-O-Glucuronide [extracellular space] ⇌ 4-Dehydroxytempol 1-O-Glucuronide [periplasm] | several | - | - | -
Glucuronate transport in via proton symport 4-Dehydroxytempol 1-O-Glucuronide, periplasmatic | 4-Dehydroxytempol 1-O-Glucuronide [periplasm] + H+ [periplasm] → 4-Dehydroxytempol 1-O-Glucuronide [cytosol] + H+ [cytosol] | several | - | - | -
beta-glucuronidase reaction product export 4-Dehydroxytempol, periplasmatic | 4-Dehydroxytempol [cytosol] → 4-Dehydroxytempol [periplasm] | several | - | - | -
4-Dehydroxytempol diffusion extracellular to periplasm | 4-Dehydroxytempol [extracellular space] ⇌ 4-Dehydroxytempol [periplasm] | several | - | - | -
4-OH-midazolam-glucuronide diffusion extracellular to periplasm | 4-OH-midazolam-glucuronide [extracellular space] ⇌ 4-OH-midazolam-glucuronide [periplasm] | several | - | - | -
Glucuronate transport in via proton symport 4-OH-midazolam-glucuronide, periplasmatic | 4-OH-midazolam-glucuronide [periplasm] + H+ [periplasm] → 4-OH-midazolam-glucuronide [cytosol] + H+ [cytosol] | several | - | - | -
beta-glucuronidase reaction product export 4-OH-midazolam, periplasmatic | 4-OH-midazolam [cytosol] → 4-OH-midazolam [periplasm] | several | - | - | -
4-OH-midazolam diffusion extracellular to periplasm | 4-OH-midazolam [extracellular space] ⇌ 4-OH-midazolam [periplasm] | several | - | - | -
4-Hydroxydiclofenac Glucuronide diffusion extracellular to periplasm | 4-Hydroxydiclofenac Glucuronide [extracellular space] ⇌ 4-Hydroxydiclofenac Glucuronide [periplasm] | several | - | - | -
Glucuronate transport in via proton symport 4-Hydroxydiclofenac Glucuronide, periplasmatic | 4-Hydroxydiclofenac Glucuronide [periplasm] + H+ [periplasm] → 4-Hydroxydiclofenac Glucuronide [cytosol] + H+ [cytosol] | several | - | - | -
beta-glucuronidase reaction product export 4-Hydroxydiclofenac, periplasmatic | 4-Hydroxydiclofenac [cytosol] → 4-Hydroxydiclofenac [periplasm] | several | - | - | -
4-Hydroxydiclofenac diffusion extracellular to periplasm | 4-Hydroxydiclofenac [extracellular space] ⇌ 4-Hydroxydiclofenac [periplasm] | several | - | - | -
4-Hydroxybenzyl Ketoprofen Glucuronide diffusion extracellular to periplasm | 4-Hydroxybenzyl Ketoprofen Glucuronide [extracellular space] ⇌ 4-Hydroxybenzyl Ketoprofen Glucuronide [periplasm] | several | - | - | -
Glucuronate transport in via proton symport 4-Hydroxybenzyl Ketoprofen Glucuronide, periplasmatic | 4-Hydroxybenzyl Ketoprofen Glucuronide [periplasm] + H+ [periplasm] → 4-Hydroxybenzyl Ketoprofen Glucuronide [cytosol] + H+ [cytosol] | several | - | - | -
beta-glucuronidase reaction product export 4-Hydroxybenzyl Ketoprofen, periplasmatic | 4-Hydroxybenzyl Ketoprofen [cytosol] → 4-Hydroxybenzyl Ketoprofen [periplasm] | several | - | - | -
4-Hydroxybenzyl Ketoprofen diffusion extracellular to periplasm | 4-Hydroxybenzyl Ketoprofen [extracellular space] ⇌ 4-Hydroxybenzyl Ketoprofen [periplasm] | several | - | - | -
4-Hydroxy Levamisole Glucuronide diffusion extracellular to periplasm | 4-Hydroxy Levamisole Glucuronide [extracellular space] ⇌ 4-Hydroxy Levamisole Glucuronide [periplasm] | several | - | - | -
Glucuronate transport in via proton symport 4-Hydroxy Levamisole Glucuronide, periplasmatic | 4-Hydroxy Levamisole Glucuronide [periplasm] + H+ [periplasm] → 4-Hydroxy Levamisole Glucuronide [cytosol] + H+ [cytosol] | several | - | - | -
beta-glucuronidase reaction product export 4-Hydroxy Levamisole (M1), periplasmatic | 4-Hydroxy Levamisole (M1) [cytosol] → 4-Hydroxy Levamisole (M1) [periplasm] | several | - | - | -
4-Hydroxy Levamisole (M1) diffusion extracellular to periplasm | 4-Hydroxy Levamisole (M1) [extracellular space] ⇌ 4-Hydroxy Levamisole (M1) [periplasm] | several | - | - | -
4-Hydroxymethamphetamine Glucuronide diffusion extracellular to periplasm | 4-Hydroxymethamphetamine Glucuronide [extracellular space] ⇌ 4-Hydroxymethamphetamine Glucuronide [periplasm] | several | - | - | -
Glucuronate transport in via proton symport 4-Hydroxymethamphetamine Glucuronide, periplasmatic | 4-Hydroxymethamphetamine Glucuronide [periplasm] + H+ [periplasm] → 4-Hydroxymethamphetamine Glucuronide [cytosol] + H+ [cytosol] | several | - | - | -
beta-glucuronidase reaction product export 4-Hydroxymethamphetamine, periplasmatic | 4-Hydroxymethamphetamine [cytosol] → 4-Hydroxymethamphetamine [periplasm] | several | - | - | -
4-Hydroxymethamphetamine diffusion extracellular to periplasm | 4-Hydroxymethamphetamine [extracellular space] ⇌ 4-Hydroxymethamphetamine [periplasm] | several | - | - | -
4-Hydroxypropranolol Glucuronide diffusion extracellular to periplasm | 4-Hydroxypropranolol Glucuronide [extracellular space] ⇌ 4-Hydroxypropranolol Glucuronide [periplasm] | several | - | - | -
Glucuronate transport in via proton symport 4-Hydroxypropranolol Glucuronide, periplasmatic | 4-Hydroxypropranolol Glucuronide [periplasm] + H+ [periplasm] → 4-Hydroxypropranolol Glucuronide [cytosol] + H+ [cytosol] | several | - | - | -
beta-glucuronidase reaction product export 4-Hydroxypropanolol, periplasmatic | 4-Hydroxypropanolol [cytosol] → 4-Hydroxypropanolol [periplasm] | several | - | - | -
4-Hydroxypropanolol diffusion extracellular to periplasm | 4-Hydroxypropanolol [extracellular space] ⇌ 4-Hydroxypropanolol [periplasm] | several | - | - | -
4-Hydroxy Triazolam Glucuronide diffusion extracellular to periplasm | 4-Hydroxy Triazolam Glucuronide [extracellular space] ⇌ 4-Hydroxy Triazolam Glucuronide [periplasm] | several | - | - | -
Glucuronate transport in via proton symport 4-Hydroxy Triazolam Glucuronide, periplasmatic | 4-Hydroxy Triazolam Glucuronide [periplasm] + H+ [periplasm] → 4-Hydroxy Triazolam Glucuronide [cytosol] + H+ [cytosol] | several | - | - | -
beta-glucuronidase reaction product export 4-Hydroxytriazolam, periplasmatic | 4-Hydroxytriazolam [cytosol] → 4-Hydroxytriazolam [periplasm] | several | - | - | -
4-Hydroxytriazolam diffusion extracellular to periplasm | 4-Hydroxytriazolam [extracellular space] ⇌ 4-Hydroxytriazolam [periplasm] | several | - | - | -
4-Hydroxyvoriconazole Glucuronide diffusion extracellular to periplasm | 4-Hydroxyvoriconazole Glucuronide [extracellular space] ⇌ 4-Hydroxyvoriconazole Glucuronide [periplasm] | several | - | - | -
Glucuronate transport in via proton symport 4-Hydroxyvoriconazole Glucuronide, periplasmatic | 4-Hydroxyvoriconazole Glucuronide [periplasm] + H+ [periplasm] → 4-Hydroxyvoriconazole Glucuronide [cytosol] + H+ [cytosol] | several | - | - | -
beta-glucuronidase reaction product export 4-Hydroxyvoriconazole, periplasmatic | 4-Hydroxyvoriconazole [cytosol] → 4-Hydroxyvoriconazole [periplasm] | several | - | - | -
4-Hydroxyvoriconazole diffusion extracellular to periplasm | 4-Hydroxyvoriconazole [extracellular space] ⇌ 4-Hydroxyvoriconazole [periplasm] | several | - | - | -
5-aminosalicylic acid (Mesalamine) diffusion extracellular to periplasm | 5-Aminosalicylic Acid (Mesalamine) [extracellular space] ⇌ 5-Aminosalicylic Acid (Mesalamine) [periplasm] | several | - | - | -
5-aminosalicylic acid permease, periplasmatic | 5-Aminosalicylic Acid (Mesalamine) [periplasm] ⇌ 5-Aminosalicylic Acid (Mesalamine) [cytosol] | several | - | - | -
5-Fluorouracil diffusion extracellular to periplasm | 5-Fluorouracil [extracellular space] ⇌ 5-Fluorouracil [periplasm] | several | - | - | -
5-Fluorouracil transport via Faciliated Diffusion, periplasmatic | 5-Fluorouracil [periplasm] ⇌ 5-Fluorouracil [cytosol] | several | - | - | -
5-Methyltetrahydrofolate diffusion extracellular to periplasm | 5-Methyltetrahydrofolate [extracellular space] ⇌ 5-Methyltetrahydrofolate [periplasm] | several | - | - | -
5-hydroxy-fluvastatin-glucuronide diffusion extracellular to periplasm | 5-hydroxy-fluvastatin-glucuronide [extracellular space] ⇌ 5-hydroxy-fluvastatin-glucuronide [periplasm] | several | - | - | -
Glucuronate transport in via proton symport 5-hydroxy-fluvastatin-glucuronide, periplasmatic | 5-hydroxy-fluvastatin-glucuronide [periplasm] + H+ [periplasm] → 5-hydroxy-fluvastatin-glucuronide [cytosol] + H+ [cytosol] | several | - | - | -
beta-glucuronidase reaction product export 5-hydroxy-fluvastatin, periplasmatic | 5-hydroxy-fluvastatin [cytosol] → 5-hydroxy-fluvastatin [periplasm] | several | - | - | -
5-hydroxy-fluvastatin diffusion extracellular to periplasm | 5-hydroxy-fluvastatin [extracellular space] ⇌ 5-hydroxy-fluvastatin [periplasm] | several | - | - | -
5-Hydroxy-Sulfapyridine-O-Glucuronide diffusion extracellular to periplasm | 5-Hydroxy-Sulfapyridine-O-Glucuronide [extracellular space] ⇌ 5-Hydroxy-Sulfapyridine-O-Glucuronide [periplasm] | several | - | - | -
Glucuronate transport in via proton symport 5-Hydroxy-Sulfapyridine-O-Glucuronide, periplasmatic | 5-Hydroxy-Sulfapyridine-O-Glucuronide [periplasm] + H+ [periplasm] → 5-Hydroxy-Sulfapyridine-O-Glucuronide [cytosol] + H+ [cytosol] | several | - | - | -
beta-glucuronidase reaction product export 5-Hydroxy-Sulfapyridine, periplasmatic | 5-Hydroxy-Sulfapyridine [cytosol] → 5-Hydroxy-Sulfapyridine [periplasm] | several | - | - | -
5-Hydroxy-Sulfapyridine diffusion extracellular to periplasm | 5-Hydroxy-Sulfapyridine [extracellular space] ⇌ 5-Hydroxy-Sulfapyridine [periplasm] | several | - | - | -
6-beta-OH-gliclazide-glucuronide diffusion extracellular to periplasm | 6-beta-OH-gliclazide-glucuronide [extracellular space] ⇌ 6-beta-OH-gliclazide-glucuronide [periplasm] | several | - | - | -
Glucuronate transport in via proton symport 6-beta-OH-gliclazide-glucuronide, periplasmatic | 6-beta-OH-gliclazide-glucuronide [periplasm] + H+ [periplasm] → 6-beta-OH-gliclazide-glucuronide [cytosol] + H+ [cytosol] | several | - | - | -
beta-glucuronidase reaction product export 6-beta-OH-gliclazide, periplasmatic | 6-beta-OH-gliclazide [cytosol] → 6-beta-OH-gliclazide [periplasm] | several | - | - | -
6-beta-OH-gliclazide diffusion extracellular to periplasm | 6-beta-OH-gliclazide [extracellular space] ⇌ 6-beta-OH-gliclazide [periplasm] | several | - | - | -
6-hydroxy-fluvastatin-glucuronide diffusion extracellular to periplasm | 6-hydroxy-fluvastatin-glucuronide [extracellular space] ⇌ 6-hydroxy-fluvastatin-glucuronide [periplasm] | several | - | - | -
Glucuronate transport in via proton symport 6-hydroxy-fluvastatin-glucuronide, periplasmatic | 6-hydroxy-fluvastatin-glucuronide [periplasm] + H+ [periplasm] → 6-hydroxy-fluvastatin-glucuronide [cytosol] + H+ [cytosol] | several | - | - | -
beta-glucuronidase reaction product export 6-hydroxy-fluvastatin, periplasmatic | 6-hydroxy-fluvastatin [cytosol] → 6-hydroxy-fluvastatin [periplasm] | several | - | - | -
6-hydroxy-fluvastatin diffusion extracellular to periplasm | 6-hydroxy-fluvastatin [extracellular space] ⇌ 6-hydroxy-fluvastatin [periplasm] | several | - | - | -
7-Aminoclonazepam diffusion extracellular to periplasm | 7-Aminoclonazepam [extracellular space] ⇌ 7-Aminoclonazepam [periplasm] | several | - | - | -
7-beta-OH-gliclazide-glucuronide diffusion extracellular to periplasm | 7-beta-OH-gliclazide-glucuronide [extracellular space] ⇌ 7-beta-OH-gliclazide-glucuronide [periplasm] | several | - | - | -
Glucuronate transport in via proton symport (in),7-beta-OH-gliclazide-glucuronide, periplasmatic | 7-beta-OH-gliclazide-glucuronide [periplasm] + H+ [periplasm] → 7-beta-OH-gliclazide-glucuronide [cytosol] + H+ [cytosol] | several | - | - | -
beta-glucuronidase reaction product export,7-beta-OH-gliclazide, periplasmatic | 7-beta-OH-gliclazide [cytosol] → 7-beta-OH-gliclazide [periplasm] | several | - | - | -
7-beta-OH-gliclazide diffusion extracellular to periplasm | 7-beta-OH-gliclazide [extracellular space] ⇌ 7-beta-OH-gliclazide [periplasm] | several | - | - | -
7-Dehydrochenodeoxycholate diffusion extracellular to periplasm | 7-Dehydrochenodeoxycholate [extracellular space] ⇌ 7-Dehydrochenodeoxycholate [periplasm] | several | - | - | -
3alpha,12alpha-Dihydroxy-7-oxo-5beta-cholanate diffusion extracellular to periplasm | 3alpha,12alpha-Dihydroxy-7-oxo-5beta-cholanate [extracellular space] ⇌ 3alpha,12alpha-Dihydroxy-7-oxo-5beta-cholanate [periplasm] | several | - | - | -
Bile acid transport, 7-Dehydrocholate, periplasmatic | 3alpha,12alpha-Dihydroxy-7-oxo-5beta-cholanate [periplasm] + H+ [periplasm] ⇌ 3alpha,12alpha-Dihydroxy-7-oxo-5beta-cholanate [cytosol] + H+ [cytosol] | several | - | - | -
7-hydroxy-Efavirenz Glucuronide diffusion extracellular to periplasm | 7-hydroxy-Efavirenz Glucuronide [extracellular space] ⇌ 7-hydroxy-Efavirenz Glucuronide [periplasm] | several | - | - | -
Glucuronate transport in via proton symport 7-hydroxy-Efavirenz Glucuronide, periplasmatic | 7-hydroxy-Efavirenz Glucuronide [periplasm] + H+ [periplasm] → 7-hydroxy-Efavirenz Glucuronide [cytosol] + H+ [cytosol] | several | - | - | -
beta-glucuronidase reaction product export 7-hydroxy-Efavirenz, periplasmatic | 7-hydroxy-Efavirenz [cytosol] → 7-hydroxy-Efavirenz [periplasm] | several | - | - | -
7-hydroxy-Efavirenz diffusion extracellular to periplasm | 7-hydroxy-Efavirenz [extracellular space] ⇌ 7-hydroxy-Efavirenz [periplasm] | several | - | - | -
8,14-Dihydroxyefavirenz Glucuronide diffusion extracellular to periplasm | 8,14-Dihydroxyefavirenz Glucuronide [extracellular space] ⇌ 8,14-Dihydroxyefavirenz Glucuronide [periplasm] | several | - | - | -
Glucuronate transport in via proton symport 8 14-Dihydroxyefavirenz Glucuronide, periplasmatic | 8,14-Dihydroxyefavirenz Glucuronide [periplasm] + H+ [periplasm] → 8,14-Dihydroxyefavirenz Glucuronide [cytosol] + H+ [cytosol] | several | - | - | -
beta-glucuronidase reaction product export 8 14-Dihydroxyefavirenz, periplasmatic | 8,14-Dihydroxyefavirenz [cytosol] → 8,14-Dihydroxyefavirenz [periplasm] | several | - | - | -
8,14-Dihydroxyefavirenz diffusion extracellular to periplasm | 8,14-Dihydroxyefavirenz [extracellular space] ⇌ 8,14-Dihydroxyefavirenz [periplasm] | several | - | - | -
8-hydroxy-Efavirenz Glucuronide diffusion extracellular to periplasm | 8-hydroxy-Efavirenz Glucuronide [extracellular space] ⇌ 8-hydroxy-Efavirenz Glucuronide [periplasm] | several | - | - | -
Glucuronate transport in via proton symport 8-hydroxy-Efavirenz Glucuronide, periplasmatic | 8-hydroxy-Efavirenz Glucuronide [periplasm] + H+ [periplasm] → 8-hydroxy-Efavirenz Glucuronide [cytosol] + H+ [cytosol] | several | - | - | -
beta-glucuronidase reaction product export 8-hydroxy-Efavirenz, periplasmatic | 8-hydroxy-Efavirenz [cytosol] → 8-hydroxy-Efavirenz [periplasm] | several | - | - | -
8-hydroxy-Efavirenz diffusion extracellular to periplasm | 8-hydroxy-Efavirenz [extracellular space] ⇌ 8-hydroxy-Efavirenz [periplasm] | several | - | - | -
N-Acetyl-5-Aminosalicylic Acid permease, periplasmatic | N-Acetyl-5-Aminosalicylic Acid [cytosol] ⇌ N-Acetyl-5-Aminosalicylic Acid [periplasm] | several | - | - | -
N-Acetyl-5-Aminosalicylic Acid diffusion extracellular to periplasm | N-Acetyl-5-Aminosalicylic Acid [extracellular space] ⇌ N-Acetyl-5-Aminosalicylic Acid [periplasm] | several | - | - | -
acetaldehyde diffusion extracellular to periplasm | Acetaldehyde [extracellular space] ⇌ Acetaldehyde [periplasm] | several | - | - | -
Acetaldehyde Reversible Transport, periplasmatic | Acetaldehyde [periplasm] ⇌ Acetaldehyde [cytosol] | several | - | - | -
N-acetyl-D-glucosamine diffusion extracellular to periplasm | N-acetyl-D-glucosamine [extracellular space] ⇌ N-acetyl-D-glucosamine [periplasm] | several | - | - | -
N-Acetyl-D-glucosamine transport via PEP:Pyr PTS, periplasmatic | N-acetyl-D-glucosamine [periplasm] + Phosphoenolpyruvate [cytosol] → N-acetyl-D-glucosamine 6-phosphate(2-) [cytosol] + Pyruvate [cytosol] | several | - | - | -
N-Acetylisoniazid permease, periplasmatic | N-Acetylisoniazid [cytosol] ⇌ N-Acetylisoniazid [periplasm] | several | - | - | -
N-Acetylisoniazid diffusion extracellular to periplasm | N-Acetylisoniazid [extracellular space] ⇌ N-Acetylisoniazid [periplasm] | several | - | - | -
Acetaminophen glucuronide diffusion extracellular to periplasm | Acetaminophen glucuronide [extracellular space] ⇌ Acetaminophen glucuronide [periplasm] | several | - | - | -
Glucuronate transport in via proton symport Acetaminophen glucuronide, periplasmatic | Acetaminophen glucuronide [periplasm] + H+ [periplasm] → Acetaminophen glucuronide [cytosol] + H+ [cytosol] | several | - | - | -
Acetaminophen Glucuronide diffusion extracellular to periplasm | Acetaminophen Glucuronide [extracellular space] ⇌ Acetaminophen Glucuronide [periplasm] | several | - | - | -
Glucuronate transport in via proton symport Acetaminophen Glucuronide, periplasmatic | Acetaminophen Glucuronide [periplasm] + H+ [periplasm] → Acetaminophen Glucuronide [cytosol] + H+ [cytosol] | several | - | - | -
beta-glucuronidase reaction product export Acetaminophen, periplasmatic | acetaminophen/ paracetamol [cytosol] → acetaminophen/ paracetamol [periplasm] | several | - | - | -
acetaminophen/ paracetamol diffusion extracellular to periplasm | acetaminophen/ paracetamol [extracellular space] ⇌ acetaminophen/ paracetamol [periplasm] | several | - | - | -
Acetyl 4-Aminobenzoylglycine Glucuronide diffusion extracellular to periplasm | Acetyl 4-Aminobenzoylglycine Glucuronide [extracellular space] ⇌ Acetyl 4-Aminobenzoylglycine Glucuronide [periplasm] | several | - | - | -
Glucuronate transport in via proton symport Acetyl 4-Aminobenzoylglycine Glucuronide, periplasmatic | Acetyl 4-Aminobenzoylglycine Glucuronide [periplasm] + H+ [periplasm] → Acetyl 4-Aminobenzoylglycine Glucuronide [cytosol] + H+ [cytosol] | several | - | - | -
beta-glucuronidase reaction product export Acetyl 4-Aminobenzoylglycine, periplasmatic | Acetyl 4-Aminobenzoylglycine [cytosol] → Acetyl 4-Aminobenzoylglycine [periplasm] | several | - | - | -
Acetyl 4-Aminobenzoylglycine diffusion extracellular to periplasm | Acetyl 4-Aminobenzoylglycine [extracellular space] ⇌ Acetyl 4-Aminobenzoylglycine [periplasm] | several | - | - | -
acetate diffusion extracellular to periplasm | Acetate [extracellular space] ⇌ Acetate [periplasm] | several | - | - | -
acetate transporter, periplasmatic | Acetate [periplasm] ⇌ Acetate [cytosol] | several | - | - | -
Adenosine diffusion extracellular to periplasm | Adenosine [extracellular space] ⇌ Adenosine [periplasm] | several | - | - | -
Adenosine Transport Cnt3, periplasmatic | Adenosine [periplasm] + H+ [periplasm] ⇌ Adenosine [cytosol] + H+ [cytosol] | several | - | - | -
Adenosylcobalamin diffusion extracellular to periplasm | Adenosylcobalamin [extracellular space] ⇌ Adenosylcobalamin [periplasm] | several | - | - | -
Adenosylcobalamin transport via ABC system, periplasmatic | Adenosylcobalamin [periplasm] + ATP [cytosol] + H2O [cytosol] → Adenosylcobalamin [cytosol] + ADP [cytosol] + H+ [cytosol] + phosphate [cytosol] | several | - | - | -
Release of B12 by SIMPle Diffusion, periplasmatic | Adenosylcobalamin [cytosol] → Adenosylcobalamin [periplasm] | several | - | - | -
2-Oxoglutarate diffusion extracellular to periplasm | 2-Oxoglutarate [extracellular space] ⇌ 2-Oxoglutarate [periplasm] | several | - | - | -
2-oxoglutarate reversible transport via symport, periplasmatic | 2-Oxoglutarate [periplasm] + H+ [periplasm] ⇌ 2-Oxoglutarate [cytosol] + H+ [cytosol] | several | - | - | -
L-alanyl-L-aspartate diffusion extracellular to periplasm | L-alanyl-L-aspartate [extracellular space] ⇌ L-alanyl-L-aspartate [periplasm] | several | - | - | -

Subsystem: Transport, periplasmatic